(lab-llac1363)-(Lactococcus_lactis_MG1363).seqplus (SystemsBioinformatics/cbmpy-metadraft): genome-scale metabolic model of an organism or community that the file does not name
File (lab-llac1363)-(Lactococcus_lactis_MG1363).seqplus.xml in the GitHub repository SystemsBioinformatics/cbmpy-metadraft.
Model%20Lclactis%20%28Lclactis%29%20generated%20with%20CBMPy%20%280.7.0.305%29%20on%20Wed%2C%2006%20May%202015%2014%3A12%3A44.

The model has 746 reactions, 750 metabolites and 516 genes. Metabolites by compartment: cytosol 544, extra_organism 206.

Subsystems (reactions, genes):
- GENE ASSOCIATION: PROTEIN CLASS: PROTEIN ASSOCIATION:: 161, 0
- TransportGENE ASSOCIATION: PROTEIN CLASS: PROTEIN ASSOCIATION:: 13, 0
- GENE ASSOCIATION: llmg 0066PROTEIN CLASS: PROTEIN ASSOCIATION: Arat: 9, 1
- GENE ASSOCIATION: llmg 1784PROTEIN CLASS: 1.1.1.100PROTEIN ASSOCIATION: FabG1: 8, 1
- GENE ASSOCIATION: llmg 0539PROTEIN CLASS: 1.3.1.10PROTEIN ASSOCIATION: FabI: 8, 1
- GENE ASSOCIATION: llmg 1599PROTEIN CLASS: 2.4.2.1PROTEIN ASSOCIATION: DeoD: 7, 1
- GENE ASSOCIATION: llmg 1783PROTEIN CLASS: 2.3.1.41PROTEIN ASSOCIATION: P 2.3.1.41: 7, 1
- GENE ASSOCIATION: PROTEIN CLASS: 2.7.4.6PROTEIN ASSOCIATION:: 6, 0
- GENE ASSOCIATION: ( llmg 0538 or llmg 1781 )PROTEIN CLASS: 4.2.1.58PROTEIN ASSOCIATION: ( FabZ1 ) or ( FabZ2 ): 6, 2
- Amino Acid MetabolismGENE ASSOCIATION: PROTEIN CLASS: PROTEIN ASSOCIATION:: 6, 0
- GENE ASSOCIATION: ( llmg 2272 or llmg 0076 )PROTEIN CLASS: 3.1.4.46PROTEIN ASSOCIATION: P 3.1.4.46: 5, 2
- Nucleotide Salvage PathwaysGENE ASSOCIATION: ( llmg 1542 or llmg 0281 )PROTEIN CLASS: 1.17.4.2PROTEIN ASSOCIATION: ( NrdI ) or ( NrdD ): 4, 2
- GENE ASSOCIATION: llmg 1875PROTEIN CLASS: 2.4.1.25PROTEIN ASSOCIATION: MalQ: 4, 1
- Amino Acid MetabolismGENE ASSOCIATION: ( ( llmg 0073 and llmg 0074 ) and llmg 0072 and llmg 0071 )PROTEIN CLASS: 1.2.1.25PROTEIN ASSOCIATION: ( PdhAB and PdhC and PdhD ): 3, 4
- GENE ASSOCIATION: llmg 0913PROTEIN CLASS: PROTEIN ASSOCIATION: MurG: 3, 1
- Amino Acid MetabolismGENE ASSOCIATION: llmg 0763PROTEIN CLASS: PROTEIN ASSOCIATION: Pta: 3, 1
- GENE ASSOCIATION: ( llmg 0375 or llmg 0376 )PROTEIN CLASS: PROTEIN ASSOCIATION: ( CycA ) or ( CycA2 ): 3, 2
- GENE ASSOCIATION: llmg 2019PROTEIN CLASS: 2.6.1.1PROTEIN ASSOCIATION: AspB1: 3, 1
- GENE ASSOCIATION: llmg 0762PROTEIN CLASS: PROTEIN ASSOCIATION: Udk: 3, 1
- GENE ASSOCIATION: ( llmg 1543 and llmg 1544 )PROTEIN CLASS: 1.17.4.1PROTEIN ASSOCIATION: NrdEF: 3, 2
- GENE ASSOCIATION: llmg 0650PROTEIN CLASS: PROTEIN ASSOCIATION: BrnQ: 3, 1
- Amino Acid MetabolismGENE ASSOCIATION: ( llmg 2288 or llmg 2289 )PROTEIN CLASS: PROTEIN ASSOCIATION: ACKr: 3, 2
- Amino Acid MetabolismGENE ASSOCIATION: llmg 1131PROTEIN CLASS: PROTEIN ASSOCIATION: PanE: 3, 1
- GENE ASSOCIATION: llmg 1060PROTEIN CLASS: 2.4.2.2PROTEIN ASSOCIATION: Pdp: 3, 1
- GENE ASSOCIATION: llmg 0762PROTEIN CLASS: 2.7.1.48PROTEIN ASSOCIATION: Udk: 3, 1
- TransportGENE ASSOCIATION: ( ( llmg 0728 or llmg 0729 or llmg 0727 ) and llmg 0126 and llmg 0127 )PROTEIN CLASS: PROTEIN ASSOCIATION: ( EII man and Hpr and PtsI ): 2, 5
- Folate MetabolismGENE ASSOCIATION: ( llmg 1153 and llmg 1154 )PROTEIN CLASS: PROTEIN ASSOCIATION: PabAB: 2, 2
- GENE ASSOCIATION: llmg 0467PROTEIN CLASS: 6.3.4.2PROTEIN ASSOCIATION: PyrG: 2, 1
- Transport  ExtracellularGENE ASSOCIATION: ( llmg 1328 and llmg 1327 and llmg 1326 and llmg 1325 )PROTEIN CLASS: PROTEIN ASSOCIATION: ( PotA and PotB and PotC and PotDec ): 2, 4
- GENE ASSOCIATION: llmg 1277PROTEIN CLASS: 1.1.1.86PROTEIN ASSOCIATION: IlvC: 2, 1
- GENE ASSOCIATION: llmg 2332PROTEIN CLASS: 6.1.1.17PROTEIN ASSOCIATION: GltX: 2, 1
- GENE ASSOCIATION: ( llmg 1781 or llmg 0538 )PROTEIN CLASS: 4.2.1.58PROTEIN ASSOCIATION: ( FabZ2 ) or ( FabZ1 ): 2, 2
- GENE ASSOCIATION: ( llmg 2019 or llmg 0066 )PROTEIN CLASS: 2.6.1.1PROTEIN ASSOCIATION: ( AspB1 ) or ( Arat ): 2, 2
- GENE ASSOCIATION: llmg 1119PROTEIN CLASS: 2.7.4.6PROTEIN ASSOCIATION: Pyk: 2, 1
- Transport  ExtracellularGENE ASSOCIATION: ( llmg 0126 and llmg 0127 )PROTEIN CLASS: PROTEIN ASSOCIATION: ( Hpr and PtsI ): 2, 2
- Valine  leucine  and isoleucine metabolismGENE ASSOCIATION: llmg 1181PROTEIN CLASS: 2.6.1.42PROTEIN ASSOCIATION: IlvE: 2, 1
- GENE ASSOCIATION: llmg 0862PROTEIN CLASS: 5.3.1.12PROTEIN ASSOCIATION: UxaC: 2, 1
- GENE ASSOCIATION: ( llmg 1041 and llmg 1042 )PROTEIN CLASS: 4.2.1.20PROTEIN ASSOCIATION: TrpAB: 2, 2
- GENE ASSOCIATION: llmg 1913PROTEIN CLASS: PROTEIN ASSOCIATION: PbuG: 2, 1
- GENE ASSOCIATION: llmg 1601PROTEIN CLASS: 5.4.2.7PROTEIN ASSOCIATION: DeoB: 2, 1
- GENE ASSOCIATION: llmg 0732PROTEIN CLASS: 2.7.4.14PROTEIN ASSOCIATION: Cmk: 2, 1
- GENE ASSOCIATION: llmg 1098PROTEIN CLASS: 1.1.99.5PROTEIN ASSOCIATION: GlpD: 2, 1
- GENE ASSOCIATION: llmg 1114PROTEIN CLASS: 1.1.1.94PROTEIN ASSOCIATION: GpsA: 2, 1
- Folate MetabolismGENE ASSOCIATION: llmg 1342PROTEIN CLASS: 1.5.1.3PROTEIN ASSOCIATION: DfrA: 2, 1
- GENE ASSOCIATION: llmg 2155PROTEIN CLASS: 2.7.4.8PROTEIN ASSOCIATION: Gmk1: 2, 1
- GENE ASSOCIATION: llmg 0783PROTEIN CLASS: 4.3.2.2PROTEIN ASSOCIATION: PurB: 2, 1
- GENE ASSOCIATION: llmg 0868PROTEIN CLASS: 2.2.1.1PROTEIN ASSOCIATION: Tkt: 2, 1
- GENE ASSOCIATION: ( llmg 0462 or llmg 1431 or llmg 2518 or llmg 0384 or llmg 1524 or llmg 2396 or llmg 1194 )PROTEIN CLASS: 4.2.1.70PROTEIN ASSOCIATION: P 4.2.1.70: 2, 7
- GENE ASSOCIATION: llmg 0879PROTEIN CLASS: 2.3.1.57PROTEIN ASSOCIATION: SpeG: 2, 1
- GENE ASSOCIATION: llmg 0785PROTEIN CLASS: 2.7.1.15PROTEIN ASSOCIATION: RbsK: 2, 1
- GENE ASSOCIATION: llmg 2285PROTEIN CLASS: PROTEIN ASSOCIATION: PyrH: 2, 1
- GENE ASSOCIATION: llmg 2359PROTEIN CLASS: 2.7.4.3PROTEIN ASSOCIATION: Adk: 2, 1
- Methionine MetabolismGENE ASSOCIATION: llmg 2181PROTEIN CLASS: 4.2.99.9PROTEIN ASSOCIATION: MetB: 2, 1
- GENE ASSOCIATION: llmg 1002PROTEIN CLASS: 5.3.1.5PROTEIN ASSOCIATION: XylA: 2, 1
- Vitamins  Cofactor BiosynthesisGENE ASSOCIATION: llmg 1961PROTEIN CLASS: 3.5.99.2PROTEIN ASSOCIATION: TenA: 1, 1
- GENE ASSOCIATION: ( llmg 1743 or llmg 2046 )PROTEIN CLASS: 2.7.6.1PROTEIN ASSOCIATION: ( PrsA ) or ( PrsB ): 1, 2
- GENE ASSOCIATION: llmg 1823PROTEIN CLASS: 3.5.1.1PROTEIN ASSOCIATION: AsnB: 1, 1
- Methionine MetabolismGENE ASSOCIATION: llmg 1776PROTEIN CLASS: 4.4.1.11PROTEIN ASSOCIATION: MetC: 1, 1
- Pyruvate metabolismGENE ASSOCIATION: ( llmg 0629 and llmg 1997 )PROTEIN CLASS: 2.3.1.54PROTEIN ASSOCIATION: PflAB: 1, 2
- GENE ASSOCIATION: llmg 0196PROTEIN CLASS: PROTEIN ASSOCIATION: PreA: 1, 1
- Folate MetabolismGENE ASSOCIATION: llmg 1336PROTEIN CLASS: 2.5.1.15PROTEIN ASSOCIATION: FolP: 1, 1
- TransportGENE ASSOCIATION: ( llmg 0126 and llmg 0127 )PROTEIN CLASS: PROTEIN ASSOCIATION: ( Hpr and PtsI ): 1, 2
- Sterol BiosynthesisGENE ASSOCIATION: llmg 0427PROTEIN CLASS: 2.7.4.2PROTEIN ASSOCIATION: MvaK2: 1, 1
- GENE ASSOCIATION: llmg 0197PROTEIN CLASS: PROTEIN ASSOCIATION: MenA: 1, 1
- TransportGENE ASSOCIATION: ( ( llmg 0022 and llmg 0024 ) and llmg 0126 and llmg 0127 )PROTEIN CLASS: PROTEIN ASSOCIATION: ( EII mnl and Hpr and PtsI ): 1, 4
- Methionine MetabolismGENE ASSOCIATION: llmg 2073PROTEIN CLASS: 3.2.2.9PROTEIN ASSOCIATION: Mtn: 1, 1
- TransportGENE ASSOCIATION: ( ( llmg 0126 and llmg 0127 ) or ( llmg 1426 and llmg 0126 and llmg 0127 ) )PROTEIN CLASS: PROTEIN ASSOCIATION: ( Hpr and PtsI ) or ( EII glc and Hpr and PtsI ): 1, 3
- Folate MetabolismGENE ASSOCIATION: llmg 1337PROTEIN CLASS: 2.7.6.3PROTEIN ASSOCIATION: FolE: 1, 1
- GENE ASSOCIATION: llmg 1430PROTEIN CLASS: 2.7.7.2PROTEIN ASSOCIATION: RibC: 1, 1
- GENE ASSOCIATION: llmg 0722PROTEIN CLASS: 6.1.1.11PROTEIN ASSOCIATION: SerS: 1, 1
- Tyrosine  Tryptophan  and Phenylalanine MetabolismGENE ASSOCIATION: ( llmg 0125 or llmg 1227 )PROTEIN CLASS: 4.1.2.15PROTEIN ASSOCIATION: ( AroF ) or ( AroH ): 1, 2
- Carbohydrate MetabolismGENE ASSOCIATION: llmg 0864PROTEIN CLASS: 4.1.2.14PROTEIN ASSOCIATION: KdgA: 1, 1
- GENE ASSOCIATION: llmg 2499PROTEIN CLASS: 1.1.1.49PROTEIN ASSOCIATION: Gpd: 1, 1
- GENE ASSOCIATION: ( ( llmg 0255 and llmg 0257 ) and llmg 0258 and llmg 0126 and llmg 0127 )PROTEIN CLASS: PROTEIN ASSOCIATION: ( Dak12 and Dak3 and Hpr and PtsI ): 1, 5
- GENE ASSOCIATION: llmg 1991PROTEIN CLASS: 1.1.1.90PROTEIN ASSOCIATION: AdhA: 1, 1
- GENE ASSOCIATION: llmg 0415PROTEIN CLASS: 2.7.4.9PROTEIN ASSOCIATION: Tmk: 1, 1
- GENE ASSOCIATION: ( llmg 1732 and llmg 1733 )PROTEIN CLASS: 4.3.1.17PROTEIN ASSOCIATION: SdhAB: 1, 2
- GENE ASSOCIATION: PROTEIN CLASS: 3.2.1.148PROTEIN ASSOCIATION:: 1, 0
- GENE ASSOCIATION: llmg 2414PROTEIN CLASS: 2.7.7.41PROTEIN ASSOCIATION: CdsA: 1, 1
- Folate MetabolismGENE ASSOCIATION: llmg 1338PROTEIN CLASS: 4.1.2.25PROTEIN ASSOCIATION: FolB: 1, 1
- GENE ASSOCIATION: llmg 1681PROTEIN CLASS: 2.1.1.10PROTEIN ASSOCIATION: MraW: 1, 1
- GENE ASSOCIATION: llmg 1976PROTEIN CLASS: PROTEIN ASSOCIATION: TagO: 1, 1
- GENE ASSOCIATION: llmg 0079PROTEIN CLASS: 6.1.1.2PROTEIN ASSOCIATION: TrpS: 1, 1
- GENE ASSOCIATION: ( llmg 1979 and llmg 1978 and llmg 0535 )PROTEIN CLASS: PROTEIN ASSOCIATION: ( GltP and GltQ and GltS ): 1, 3
- Pyruvate metabolismGENE ASSOCIATION: ( ( llmg 0073 and llmg 0074 ) and llmg 0072 and llmg 0071 )PROTEIN CLASS: 1.2.1.51PROTEIN ASSOCIATION: ( PdhAB and PdhC and PdhD ): 1, 4
- GENE ASSOCIATION: ( llmg 0993 or llmg 0020 )PROTEIN CLASS: PROTEIN ASSOCIATION: HprT: 1, 2
- GENE ASSOCIATION: llmg 0536PROTEIN CLASS: 3.5.1.16PROTEIN ASSOCIATION: ArgE: 1, 1
- Glutamate metabolismGENE ASSOCIATION: llmg 1179PROTEIN CLASS: 4.1.1.15PROTEIN ASSOCIATION: GadB: 1, 1
- GENE ASSOCIATION: llmg 1704PROTEIN CLASS: 5.1.1.1PROTEIN ASSOCIATION: Alr: 1, 1
- GENE ASSOCIATION: llmg 0277PROTEIN CLASS: 3.5.1.19PROTEIN ASSOCIATION: Llmg 0277: 1, 1
- GENE ASSOCIATION: llmg 1486PROTEIN CLASS: 2.7.1.107PROTEIN ASSOCIATION: Dgk: 1, 1
- GENE ASSOCIATION: llmg 1289PROTEIN CLASS: 3.5.4.19PROTEIN ASSOCIATION: HisI: 1, 1
- GENE ASSOCIATION: llmg 1472PROTEIN CLASS: 2.4.2.11PROTEIN ASSOCIATION: PncB: 1, 1
- GENE ASSOCIATION: PROTEIN CLASS: 6.3.2.16PROTEIN ASSOCIATION:: 1, 0
- GENE ASSOCIATION: ( llmg 2469 or llmg 0586 )PROTEIN CLASS: 1.1.1.44PROTEIN ASSOCIATION: ( Gnd1 ) or ( Gnd2 ): 1, 2
- GENE ASSOCIATION: llmg 1237PROTEIN CLASS: 1.5.1.24PROTEIN ASSOCIATION: Ceo: 1, 1
- GENE ASSOCIATION: llmg 0607PROTEIN CLASS: 2.4.2.7PROTEIN ASSOCIATION: Apt: 1, 1
- GENE ASSOCIATION: llmg 1309PROTEIN CLASS: PROTEIN ASSOCIATION: AlsS: 1, 1
- GENE ASSOCIATION: llmg 2161PROTEIN CLASS: 2.1.1.79PROTEIN ASSOCIATION: Cfa: 1, 1
- Folate MetabolismGENE ASSOCIATION: llmg 2147PROTEIN CLASS: 2.1.2.9PROTEIN ASSOCIATION: P 2.1.2.9: 1, 1
- GENE ASSOCIATION: llmg 0893PROTEIN CLASS: 2.1.3.2PROTEIN ASSOCIATION: PyrB: 1, 1
- GENE ASSOCIATION: llmg 0886PROTEIN CLASS: 1.2.1.41PROTEIN ASSOCIATION: ProA: 1, 1
- TransportGENE ASSOCIATION: ( llmg 1097 or llmg 0870 or llmg 2327 )PROTEIN CLASS: PROTEIN ASSOCIATION: ( GlpF2 ) or ( GlpF1 ) or ( GlpF3 ): 1, 3
- GENE ASSOCIATION: ( llmg 1786 and llmg 1705 )PROTEIN CLASS: 2.7.8.7PROTEIN ASSOCIATION: ( AcpA and AcpS ): 1, 2
- GENE ASSOCIATION: llmg 1298PROTEIN CLASS: 2.6.1.9PROTEIN ASSOCIATION: HisC: 1, 1
- GENE ASSOCIATION: ( ( llmg 1863 and llmg 1864 ) and llmg 1862 and llmg 1861 )PROTEIN CLASS: PROTEIN ASSOCIATION: ( CydAB and CydC and CydD ): 1, 4
- GENE ASSOCIATION: llmg 0964PROTEIN CLASS: 2.1.1.45PROTEIN ASSOCIATION: ThyA: 1, 1
- GENE ASSOCIATION: llmg 2169PROTEIN CLASS: 6.1.1.3PROTEIN ASSOCIATION: ThrS: 1, 1
- GENE ASSOCIATION: llmg 1149PROTEIN CLASS: 4.3.1.12PROTEIN ASSOCIATION: Ocd: 1, 1
- GENE ASSOCIATION: ( llmg 1869 and llmg 1871 )PROTEIN CLASS: 2.4.1.1PROTEIN ASSOCIATION: ( Amy1 and GlgP ): 1, 2
- GENE ASSOCIATION: PROTEIN CLASS: 2.1.1.45PROTEIN ASSOCIATION:: 1, 0
- GENE ASSOCIATION: llmg 1828PROTEIN CLASS: 5.4.99.6PROTEIN ASSOCIATION: MenF: 1, 1
- GENE ASSOCIATION: llmg 1006PROTEIN CLASS: 2.7.1.4PROTEIN ASSOCIATION: SacK2: 1, 1
- Cofactor and Prosthetic Group BiosynthesisGENE ASSOCIATION: llmg 1058PROTEIN CLASS: 2.7.1.33PROTEIN ASSOCIATION: CoaA: 1, 1
- GENE ASSOCIATION: ( llmg 0397 or llmg 0123 )PROTEIN CLASS: 3.1.4.14PROTEIN ASSOCIATION: ( YdiD ) or ( AcpD ): 1, 2
- Sterol BiosynthesisGENE ASSOCIATION: llmg 0426PROTEIN CLASS: 4.1.1.33PROTEIN ASSOCIATION: MvaD: 1, 1
- GENE ASSOCIATION: llmg 0940PROTEIN CLASS: 1.3.1.26PROTEIN ASSOCIATION: DapB: 1, 1
- GENE ASSOCIATION: llmg 1516PROTEIN CLASS: 2.6.1.16PROTEIN ASSOCIATION: GlmS: 1, 1
- GENE ASSOCIATION: llmg 2412PROTEIN CLASS: 6.1.1.15PROTEIN ASSOCIATION: ProS: 1, 1
- Folate MetabolismGENE ASSOCIATION: llmg 1334PROTEIN CLASS: 6.3.2.17PROTEIN ASSOCIATION: FolC1: 1, 1
- GENE ASSOCIATION: llmg 1331PROTEIN CLASS: 2.7.1.39PROTEIN ASSOCIATION: ThrB: 1, 1
- GENE ASSOCIATION: ( llmg 1777 and llmg 1782 and llmg 1779 and llmg 1778 and ( llmg 1963 or llmg 2162 ) )PROTEIN CLASS: 6.4.1.2PROTEIN ASSOCIATION: ( AccA and AccB and AccC and AccD and BirA ): 1, 6
- GENE ASSOCIATION: llmg 0637PROTEIN CLASS: 1.1.1.42PROTEIN ASSOCIATION: Icd: 1, 1
- Arginine and Proline MetabolismGENE ASSOCIATION: llmg 2314PROTEIN CLASS: 6.1.1.19PROTEIN ASSOCIATION: ArgS: 1, 1
- GlycolysisGluconeogenesisGENE ASSOCIATION: llmg 1424PROTEIN CLASS: 5.3.1.1PROTEIN ASSOCIATION: TpiA: 1, 1
- Cofactor and Prosthetic Group BiosynthesisGENE ASSOCIATION: llmg 1689PROTEIN CLASS: 2.5.1.10PROTEIN ASSOCIATION: IspA: 1, 1
- Sterol BiosynthesisGENE ASSOCIATION: llmg 0425PROTEIN CLASS: 2.7.1.36PROTEIN ASSOCIATION: Mvk: 1, 1
- Nucleotide MetabolismGENE ASSOCIATION: ( llmg 0816 or llmg 0191 )PROTEIN CLASS: 3.6.1.23PROTEIN ASSOCIATION: Dut: 1, 2
- GENE ASSOCIATION: llmg 2182PROTEIN CLASS: 2.3.1.46PROTEIN ASSOCIATION: MetA: 1, 1
- GENE ASSOCIATION: llmg 1642PROTEIN CLASS: 1.1.1.4PROTEIN ASSOCIATION: ButB: 1, 1
- Alternate Carbon MetabolismGENE ASSOCIATION: llmg 0025PROTEIN CLASS: 1.1.1.17PROTEIN ASSOCIATION: MtlD: 1, 1
- TransportGENE ASSOCIATION: ( llmg 1942 and llmg 1943 )PROTEIN CLASS: PROTEIN ASSOCIATION: GlnHPQ1: 1, 2
- GENE ASSOCIATION: llmg 0230PROTEIN CLASS: 1.1.1.205PROTEIN ASSOCIATION: GuaB: 1, 1
- GENE ASSOCIATION: llmg 0929PROTEIN CLASS: 4.1.3.5PROTEIN ASSOCIATION: MvaS: 1, 1
- Sterol BiosynthesisGENE ASSOCIATION: llmg 0931PROTEIN CLASS: 1.1.1.34PROTEIN ASSOCIATION: MvaA: 1, 1
- Pyruvate metabolismGENE ASSOCIATION: llmg 0634PROTEIN CLASS: 6.4.1.1PROTEIN ASSOCIATION: PycA: 1, 1
- Alternate Carbon MetabolismGENE ASSOCIATION: llmg 1456PROTEIN CLASS: 3.2.1.108PROTEIN ASSOCIATION: BglX: 1, 1
- GENE ASSOCIATION: llmg 0928PROTEIN CLASS: 3.5.99.6PROTEIN ASSOCIATION: Gnp: 1, 1
- GlycolysisGluconeogenesisGENE ASSOCIATION: llmg 0617PROTEIN CLASS: 4.2.1.11PROTEIN ASSOCIATION: Eno: 1, 1
- GlycolysisGluconeogenesisGENE ASSOCIATION: llmg 1118PROTEIN CLASS: 2.7.1.11PROTEIN ASSOCIATION: PfkA: 1, 1
- GENE ASSOCIATION: llmg 1298PROTEIN CLASS: 2.6.1.5PROTEIN ASSOCIATION: HisC: 1, 1
- Folate MetabolismGENE ASSOCIATION: llmg 1226PROTEIN CLASS: 1.5.1.20PROTEIN ASSOCIATION: MetF: 1, 1
- GENE ASSOCIATION: llmg 2468PROTEIN CLASS: 2.7.1.12PROTEIN ASSOCIATION: GntK: 1, 1
- GENE ASSOCIATION: llmg 1187PROTEIN CLASS: 5.1.1.3PROTEIN ASSOCIATION: MurI: 1, 1
- GENE ASSOCIATION: ( llmg 0236 or llmg 1473 )PROTEIN CLASS: 2.7.7.1PROTEIN ASSOCIATION: ( NadD1 ) or ( NadD2 ): 1, 2
- GENE ASSOCIATION: llmg 1719PROTEIN CLASS: PROTEIN ASSOCIATION: PnuC: 1, 1
- GENE ASSOCIATION: llmg 0456PROTEIN CLASS: 5.4.2.6PROTEIN ASSOCIATION: PgmB: 1, 1
- GENE ASSOCIATION: llmg 0763PROTEIN CLASS: 2.3.1.8PROTEIN ASSOCIATION: Pta: 1, 1
- Arginine and Proline MetabolismGENE ASSOCIATION: ( llmg 2312 or llmg 1754 )PROTEIN CLASS: 2.1.3.3PROTEIN ASSOCIATION: ArgF: 1, 2
- GENE ASSOCIATION: ( llmg 1333 or llmg 0480 )PROTEIN CLASS: 2.7.1.113PROTEIN ASSOCIATION: ( Dck ) or ( Dgk1 ): 1, 2
- Cysteine MetabolismGENE ASSOCIATION: llmg 1776PROTEIN CLASS: 4.1.99.1PROTEIN ASSOCIATION: MetC: 1, 1
- GENE ASSOCIATION: llmg 0428PROTEIN CLASS: 5.3.3.2PROTEIN ASSOCIATION: Idi1: 1, 1
- GENE ASSOCIATION: llmg 1412PROTEIN CLASS: 1.7.1.7PROTEIN ASSOCIATION: GuaC: 1, 1
- GENE ASSOCIATION: ( llmg 0566 or llmg 2242 )PROTEIN CLASS: 1.1.1.95PROTEIN ASSOCIATION: SerA: 1, 2
- GENE ASSOCIATION: llmg 1558PROTEIN CLASS: PROTEIN ASSOCIATION: Cls: 1, 1
- Nucleotide Salvage PathwaysGENE ASSOCIATION: llmg 0555PROTEIN CLASS: 2.7.1.21PROTEIN ASSOCIATION: Tdk: 1, 1
- Methionine MetabolismGENE ASSOCIATION: PROTEIN CLASS: PROTEIN ASSOCIATION:: 1, 0
- GENE ASSOCIATION: PROTEIN CLASS: 2.7.4.16PROTEIN ASSOCIATION:: 1, 0
- GENE ASSOCIATION: llmg 1604PROTEIN CLASS: 2.7.8.12PROTEIN ASSOCIATION: TagF: 1, 1
- Folate MetabolismGENE ASSOCIATION: PROTEIN CLASS: PROTEIN ASSOCIATION:: 1, 0
- GENE ASSOCIATION: ( llmg 1874 and llmg 1873 )PROTEIN CLASS: 2.7.7.27PROTEIN ASSOCIATION: ( GlgC and GlgD ): 1, 2
- Vitamins  Cofactor BiosynthesisGENE ASSOCIATION: ( llmg 1277 or llmg 1131 )PROTEIN CLASS: 1.1.1.169PROTEIN ASSOCIATION: ( IlvC ) or ( PanE ): 1, 2
- GENE ASSOCIATION: PROTEIN CLASS: 3.2.2.5PROTEIN ASSOCIATION:: 1, 0
- GENE ASSOCIATION: llmg 0994PROTEIN CLASS: 3.5.4.10PROTEIN ASSOCIATION: PurH: 1, 1
- GENE ASSOCIATION: llmg 0383PROTEIN CLASS: 2.7.1.23PROTEIN ASSOCIATION: PpnK: 1, 1
- Amino Acid MetabolismGENE ASSOCIATION: ( llmg 0375 or llmg 0376 )PROTEIN CLASS: PROTEIN ASSOCIATION: ( CycA ) or ( CycA2 ): 1, 2
- TransportGENE ASSOCIATION: llmg 0063PROTEIN CLASS: PROTEIN ASSOCIATION: YvdB: 1, 1
- GENE ASSOCIATION: llmg 1298PROTEIN CLASS: 2.6.1.58PROTEIN ASSOCIATION: HisC: 1, 1
- Vitamins  Cofactor BiosynthesisGENE ASSOCIATION: llmg 0753PROTEIN CLASS: PROTEIN ASSOCIATION: UbiE: 1, 1
- Cofactor and Prosthetic Group BiosynthesisGENE ASSOCIATION: llmg 1216PROTEIN CLASS: 2.7.1.50PROTEIN ASSOCIATION: ThiM: 1, 1
- Cysteine MetabolismGENE ASSOCIATION: llmg 1776PROTEIN CLASS: 4.4.1.8PROTEIN ASSOCIATION: MetC: 1, 1
- GlycolysisGluconeogenesisGENE ASSOCIATION: ( llmg 0355 or llmg 1923 or llmg 1579 )PROTEIN CLASS: 5.4.2.1PROTEIN ASSOCIATION: ( Pgm1 ) or ( Pgm3 ) or ( Pgm2 ): 1, 3
- GENE ASSOCIATION: PROTEIN CLASS: 3.1.3.27PROTEIN ASSOCIATION:: 1, 0
- GENE ASSOCIATION: llmg 1088PROTEIN CLASS: 1.11.1.9PROTEIN ASSOCIATION: Gpo: 1, 1
- Folate MetabolismGENE ASSOCIATION: llmg 0181PROTEIN CLASS: 6.3.3.2PROTEIN ASSOCIATION: FthC: 1, 1
- GENE ASSOCIATION: llmg 1532PROTEIN CLASS: 1.1.1.193PROTEIN ASSOCIATION: RibD: 1, 1
- GENE ASSOCIATION: llmg 1720PROTEIN CLASS: 2.4.2.1PROTEIN ASSOCIATION: Udp: 1, 1
- GENE ASSOCIATION: llmg 2182PROTEIN CLASS: 2.3.1.31PROTEIN ASSOCIATION: MetA: 1, 1
- GENE ASSOCIATION: llmg 1787PROTEIN CLASS: PROTEIN ASSOCIATION: FabH: 1, 1
- GENE ASSOCIATION: llmg 2237PROTEIN CLASS: PROTEIN ASSOCIATION: GalP: 1, 1
- GENE ASSOCIATION: llmg 1008PROTEIN CLASS: 6.3.5.2PROTEIN ASSOCIATION: GuaA: 1, 1
- GENE ASSOCIATION: llmg 1787PROTEIN CLASS: 2.3.1.38PROTEIN ASSOCIATION: FabH: 1, 1
- GENE ASSOCIATION: llmg 1758PROTEIN CLASS: 1.2.1.38PROTEIN ASSOCIATION: ArgC2: 1, 1
- Amino Acid MetabolismGENE ASSOCIATION: llmg 1925PROTEIN CLASS: 2.7.1.71PROTEIN ASSOCIATION: AroK: 1, 1
- GENE ASSOCIATION: ( llmg 0776 or llmg 1588 )PROTEIN CLASS: 1.8.1.9PROTEIN ASSOCIATION: ( TrxB2 ) or ( TrxB1 ): 1, 2
- GENE ASSOCIATION: llmg 0199PROTEIN CLASS: PROTEIN ASSOCIATION: FeoB: 1, 1
- Nucleotide Salvage PathwaysGENE ASSOCIATION: llmg 0555PROTEIN CLASS: PROTEIN ASSOCIATION: Tdk: 1, 1
- GENE ASSOCIATION: llmg 1291PROTEIN CLASS: 5.3.1.16PROTEIN ASSOCIATION: HisA: 1, 1
- GENE ASSOCIATION: llmg 1616PROTEIN CLASS: 1.1.1.22PROTEIN ASSOCIATION: Ugd: 1, 1
- GENE ASSOCIATION: llmg 0360PROTEIN CLASS: 6.3.2.4PROTEIN ASSOCIATION: DdlA: 1, 1
- GENE ASSOCIATION: llmg 0408PROTEIN CLASS: 1.11.1.1PROTEIN ASSOCIATION: Nox1: 1, 1
- GENE ASSOCIATION: ( llmg 0970 or llmg 2230 )PROTEIN CLASS: 4.1.1.44PROTEIN ASSOCIATION: ( P 4.1.1.44 ) or ( PcaC ): 1, 2
- GENE ASSOCIATION: ( llmg 0480 or llmg 1333 )PROTEIN CLASS: 2.7.1.76PROTEIN ASSOCIATION: ( Dgk1 ) or ( Dck ): 1, 2
- GENE ASSOCIATION: llmg 2215PROTEIN CLASS: 6.1.1.12PROTEIN ASSOCIATION: AspS: 1, 1
- GENE ASSOCIATION: llmg 1789PROTEIN CLASS: 5.3.1.8PROTEIN ASSOCIATION: Pmi: 1, 1
- GENE ASSOCIATION: llmg 1833PROTEIN CLASS: PROTEIN ASSOCIATION: MenC: 1, 1
- Pyruvate metabolismGENE ASSOCIATION: ( llmg 1120 or llmg 0392 or llmg 1429 )PROTEIN CLASS: 1.1.1.27PROTEIN ASSOCIATION: ( Ldh ) or ( LdhB ) or ( LdhX ): 1, 3
- GENE ASSOCIATION: llmg 1832PROTEIN CLASS: 6.2.1.26PROTEIN ASSOCIATION: MenE: 1, 1
- GENE ASSOCIATION: ( ( llmg 0313 and llmg 0312 and llmg 0315 ) or ( llmg 0313 and llmg 0312 and llmg 0314 ) )PROTEIN CLASS: PROTEIN ASSOCIATION: ( PhnC and PhnD and PhnE2 ) or ( PhnC and PhnD and PhnE1 ): 1, 4
- GENE ASSOCIATION: ( llmg 0737 and llmg 0738 and llmg 0739 )PROTEIN CLASS: PROTEIN ASSOCIATION: MALefg: 1, 3
- Methionine MetabolismGENE ASSOCIATION: llmg 0066PROTEIN CLASS: PROTEIN ASSOCIATION: Arat: 1, 1
- TransportGENE ASSOCIATION: ( ( llmg 1568 and llmg 0126 and llmg 0127 ) or ( ( llmg 0728 or llmg 0729 or llmg 0727 ) and llmg 0126 and llmg 0127 ) )PROTEIN CLASS: PROTEIN ASSOCIATION: ( EII fru and Hpr and PtsI ) or ( EII man and Hpr and PtsI ): 1, 6
- GENE ASSOCIATION: ( llmg 1048 and llmg 1049 )PROTEIN CLASS: PROTEIN ASSOCIATION: BusAB: 1, 2
- Cofactor and Prosthetic Group BiosynthesisGENE ASSOCIATION: llmg 1470PROTEIN CLASS: 6.3.1.5PROTEIN ASSOCIATION: NadE: 1, 1
- GENE ASSOCIATION: ( ( llmg 0342 and llmg 0341 and llmg 0338 ) or ( llmg 0342 and llmg 0341 and llmg 0335 ) or ( llmg 0342 and llmg 0341 and llmg 0336 ) or ( llmg 0342 and llmg 0341 and llmg 0340 ) )PROTEIN CLASS: PROTEIN ASSOCIATION: ( MetI and MetN and Plp3 ) or ( MetI and MetN and Plp1 ) or ( MetI and MetN and Plp2 ) or ( MetI and MetN and Plp4 ): 1, 6
- Glycine and Serine MetabolismGENE ASSOCIATION: llmg 0565PROTEIN CLASS: 2.6.1.52PROTEIN ASSOCIATION: SerC: 1, 1
- GENE ASSOCIATION: llmg 1530PROTEIN CLASS: PROTEIN ASSOCIATION: RibA: 1, 1
- GENE ASSOCIATION: ( llmg 0745 or llmg 0455 )PROTEIN CLASS: 2.4.1.8PROTEIN ASSOCIATION: ( Map2 ) or ( Map1 ): 1, 2
- GENE ASSOCIATION: ( llmg 2075 or llmg 2149 )PROTEIN CLASS: 3.6.1.13PROTEIN ASSOCIATION: ( Llmg 2075 ) or ( Llmg 2149 ): 1, 2
- GENE ASSOCIATION: llmg 0744PROTEIN CLASS: 3.2.1.20PROTEIN ASSOCIATION: Agl: 1, 1
- GENE ASSOCIATION: llmg 2224PROTEIN CLASS: 2.7.8.5PROTEIN ASSOCIATION: PgsA: 1, 1
- GENE ASSOCIATION: llmg 0871PROTEIN CLASS: 1.2.1.11PROTEIN ASSOCIATION: Asd: 1, 1
- GENE ASSOCIATION: llmg 1060PROTEIN CLASS: 2.4.2.4PROTEIN ASSOCIATION: Pdp: 1, 1
- GENE ASSOCIATION: llmg 2176PROTEIN CLASS: 2.4.2.9PROTEIN ASSOCIATION: Upp: 1, 1
- GENE ASSOCIATION: llmg 1508PROTEIN CLASS: 3.5.2.3PROTEIN ASSOCIATION: PyrC: 1, 1
- GENE ASSOCIATION: llmg 0636PROTEIN CLASS: 4.2.1.3PROTEIN ASSOCIATION: CitB: 1, 1
- GENE ASSOCIATION: llmg 2299PROTEIN CLASS: 2.7.1.2PROTEIN ASSOCIATION: Glk: 1, 1
- GENE ASSOCIATION: llmg 1924PROTEIN CLASS: 4.2.1.51PROTEIN ASSOCIATION: PheA: 1, 1
- GENE ASSOCIATION: llmg 2013PROTEIN CLASS: 2.7.6.2PROTEIN ASSOCIATION: ThiN: 1, 1
- GENE ASSOCIATION: llmg 2316PROTEIN CLASS: 6.3.2.8PROTEIN ASSOCIATION: MurC: 1, 1
- GENE ASSOCIATION: llmg 2484PROTEIN CLASS: 6.3.1.2PROTEIN ASSOCIATION: GlnA: 1, 1
- GENE ASSOCIATION: llmg 1638PROTEIN CLASS: PROTEIN ASSOCIATION: MleS: 1, 1
- GENE ASSOCIATION: llmg 1441PROTEIN CLASS: PROTEIN ASSOCIATION: Frd: 1, 1
- Arginine and Proline MetabolismGENE ASSOCIATION: ( llmg 2310 or llmg 2309 )PROTEIN CLASS: 2.7.2.2PROTEIN ASSOCIATION: ( ArcC1 ) or ( ArcC2 ): 1, 2
- GENE ASSOCIATION: llmg 0912PROTEIN CLASS: 6.3.2.9PROTEIN ASSOCIATION: MurD: 1, 1
- GENE ASSOCIATION: llmg 1829PROTEIN CLASS: PROTEIN ASSOCIATION: MenD: 1, 1
- GENE ASSOCIATION: llmg 1785PROTEIN CLASS: 2.3.1.39PROTEIN ASSOCIATION: FabD: 1, 1
- GENE ASSOCIATION: llmg 2476PROTEIN CLASS: 2.7.1.66PROTEIN ASSOCIATION: BacA: 1, 1
- Carbohydrate MetabolismGENE ASSOCIATION: llmg 0859PROTEIN CLASS: 4.2.1.8PROTEIN ASSOCIATION: UxuA: 1, 1
- Putative TransportersGENE ASSOCIATION: llmg 1178PROTEIN CLASS: PROTEIN ASSOCIATION: XasA: 1, 1
- Amino Acid MetabolismGENE ASSOCIATION: llmg 1032PROTEIN CLASS: 2.4.2.18PROTEIN ASSOCIATION: TrpD: 1, 1